Mannose type O-glycan biosynthesis - Mycobacterium tuberculosis F11
KEGG pathway mtf00515
Organism: Mycobacterium tuberculosis F11 (Prokaryotes > Bacteria > Actinomycetota > Mycobacterium)
Derived from the reference map by orthology, which does not show that the pathway is active here.
Class: Metabolism > Glycan biosynthesis and metabolism

Biosynthesis of mammalian O-mannosyl glycans is initiated by the transfer of mannose from mannose-P-Dol to serine or threonine residue, followed by extensions with N-acetylglucosamine (GlcNAc) and galactose (Gal) to generate core M1, M2 and M3 glycans. Core M1 and M2 glycans can then be further attached by fucose residues, sialic acid terminals and sulfatded glucuroinc acid terminals. Core M3 glycan is involved in the synthesis of alpha-dystroglycan, a heavily glycosylated protein found in muscle and brain tissues. Core M3 glycan contains a tandem repeat of ribitol 5-phosphate (Rbo5P) and -alpha3-GlcA-beta3-Xyl- repeating structures. Defects of genes encoding core glycans and modified core M3 glycans are associated with various congenital diseases, such as muscular dystrophies caused by reduced O-mannosylation of alpha-dystroglycan in skeletal muscles.

Reactions
  Dolichyl phosphate D-mannose + [Protein]-L-serine => (Man)1 (Ser/Thr)1. Dolichyl phosphate D-mannose + [Protein]-L-serine <=> Dolichyl phosphate + G13027 (R07620, EC 2.4.1.109). Catalysed by dolichyl-phosphate-mannose-protein mannosyltransferase: TBFG_11021.
